SRR9275250.asm1 (Gibbons-Lab/2021_microbiome_course_data): ATP-driven transport
Organism: an organism or community that the file does not name
12 reactions and 10 genes.
The model file names no subsystems; reactions are grouped by the subsystem or pathway that their identifiers have in BiGG, VMH, KEGG or MetaCyc, so a group may be only a fragment of its pathway.

- L-Arginine [extracellular space] + ATP [cytosol] + H2O [cytosol] => ADP [cytosol] + L-Arginine [cytosol] + H+ [cytosol] + Phosphate [cytosol]. L-arginine transport via ABC system (EC 3.6.3.21), encoded by k141_14_12 or k141_23_26 or k141_30_153 or k141_30_156 or (k141_30_153 and k141_30_154).
- L-Asparagine [extracellular space] + ATP [cytosol] + H2O [cytosol] => ADP [cytosol] + L-Asparagine [cytosol] + H+ [cytosol] + Phosphate [cytosol]. L-asparagine transport via ABC system, encoded by k141_14_12 or k141_23_26 or k141_30_153 or k141_30_156.
- ATP [cytosol] + Glycine [extracellular space] + H2O [cytosol] => ADP [cytosol] + Glycine [cytosol] + H+ [cytosol] + Phosphate [cytosol]. Glycine transport via ABC system, encoded by k141_14_12 or k141_23_26 or k141_30_153 or k141_30_156.
- ATP [cytosol] + H2O [cytosol] + L-Lysine [extracellular space] => ADP [cytosol] + H+ [cytosol] + L-Lysine [cytosol] + Phosphate [cytosol]. L-lysine transport via ABC system (EC 3.6.3.21), encoded by k141_14_12 or k141_23_26 or k141_30_153 or k141_30_154 or k141_30_156.
- ATP [cytosol] + H2O [cytosol] + Sodium [extracellular space] => ADP [cytosol] + H+ [cytosol] + Sodium [cytosol] + Phosphate [cytosol]. NAabc, encoded by k141_23_26 or k141_28_25.
- ATP [cytosol] + H2O [cytosol] + Nitrate [extracellular space] => ADP [cytosol] + H+ [cytosol] + Nitrate [cytosol] + Phosphate [cytosol]. NO3abc, encoded by k141_26_57 or (k141_31_31 and k141_31_32).
- ATP [cytosol] + H2O [cytosol] + L-Phenylalanine [extracellular space] => ADP [cytosol] + H+ [cytosol] + L-Phenylalanine [cytosol] + Phosphate [cytosol]. PHEabc, encoded by k141_14_12 or k141_23_26 or k141_30_153 or k141_30_156.
- ATP [cytosol] + H2O [cytosol] + Raffinose [extracellular space] => ADP [cytosol] + H+ [cytosol] + Phosphate [cytosol] + Raffinose [cytosol]. Raffinose transport via ABC system (import), encoded by k141_3_2.
- ATP [cytosol] + H2O [cytosol] + L-Serine [extracellular space] => ADP [cytosol] + H+ [cytosol] + Phosphate [cytosol] + L-Serine [cytosol]. L-serine transport via ABC system, encoded by k141_14_12 or k141_23_26 or k141_30_153 or k141_30_156.
- ATP [cytosol] + H2O [cytosol] + L-Threonine [extracellular space] => ADP [cytosol] + H+ [cytosol] + Phosphate [cytosol] + L-Threonine [cytosol]. L-threonine transport via ABC system, encoded by k141_14_12 or k141_23_26 or k141_30_153 or k141_30_156.
- ATP [cytosol] + H2O [cytosol] + L-Tryptophan [extracellular space] => ADP [cytosol] + H+ [cytosol] + Phosphate [cytosol] + L-Tryptophan [cytosol]. TRPabc, encoded by k141_14_12 or k141_23_26 or k141_30_153 or k141_30_156.
- ATP [cytosol] + H2O [cytosol] + L-Tyrosine [extracellular space] => ADP [cytosol] + H+ [cytosol] + Phosphate [cytosol] + L-Tyrosine [cytosol]. TYRabc, encoded by k141_14_12 or k141_23_26 or k141_30_153 or k141_30_156.